Burkholderia.gladioli_14_model (LanCong07/maize): Transport, Inner Membrane
Organism: Burkholderia gladioli
26 reactions and 6 genes.
The model file names no subsystems; reactions are grouped by the subsystem or pathway that their identifiers have in BiGG, VMH, KEGG or MetaCyc, so a group may be only a fragment of its pathway.

reaction | equation | compartment | EC | gene rule | PMID
D-alanyl-D-alanine (DalaDala) transport via ABC system (periplasm) | D-Alanyl-D-alanine [periplasm] + ATP [cytosol] + H2O [cytosol] => ADP [cytosol] + D-Alanyl-D-alanine [cytosol] + H+ [cytosol] + Phosphate [cytosol] | several | - | - | -
Chloramphenicol transport via diffusion  periplasm to cytosol | Chloramphenicol [periplasm] => Chloramphenicol [cytosol] | several | - | - | -
CO2 transporter via diffusion (periplasm) | CO2 [periplasm] <=> CO2 [cytosol] | several | - | none (spontaneous) | -
Creatine transport via proton symport  reversible  periplasm | Creatine cytosol [periplasm] + H+ [periplasm] => Creatine cytosol [cytosol] + H+ [cytosol] | several | - | - | -
FMN transporter, periplasm | FMN C17H19N4O9P [cytosol] => FMN C17H19N4O9P [periplasm] | several | - | - | -
L-fucose transport via proton symport (periplasm) | L-Fucose [periplasm] + H+ [periplasm] => L-Fucose [cytosol] + H+ [cytosol] | several | - | bin3_fa_41 | -
D-galactarte transport via proton symport, reversible (periplasm) | D-Galactarate [periplasm] + H+ [periplasm] => D-Galactarate [cytosol] + H+ [cytosol] | several | - | bin3_fa_26 | -
D-glucarate transport via proton symport, reversible (periplasm) | D-Glucarate [periplasm] + H+ [periplasm] => D-Glucarate [cytosol] + H+ [cytosol] | several | - | bin3_fa_26 | -
H2O transport via diffusion (periplasm) | H2O [periplasm] <=> H2O [cytosol] | several | - | none (spontaneous) | -
L-histidine reversible transport via proton symport (periplasm) | H+ [periplasm] + L-Histidine [periplasm] => H+ [cytosol] + L-Histidine [cytosol] | several | - | bin3_fa_73 | -
Indole transport via proton symport, irreversible (periplasm) | H+ [periplasm] + Indole [periplasm] => H+ [cytosol] + Indole [cytosol] | several | - | bin3_fa_44 | -
Passive diffusion | M-Xylene [periplasm] <=> M-Xylene [cytosol] | several | - | - | -
L-phenylalanine reversible transport via proton symport (periplasm) | H+ [periplasm] + L-Phenylalanine [periplasm] => H+ [cytosol] + L-Phenylalanine [cytosol] | several | - | bin3_fa_73 | -
P methyltoluene passive diffusion | P-methyltoluene [periplasm] => P-methyltoluene [cytosol] | several | - | - | -
R 3 Hydroxy acid transport diffusion C101   periplasm | 3 Hydroxy 4Z decenic acid [periplasm] <=> 3 Hydroxy 4Z decenic acid [cytosol] | several | - | - | -
R 3 Hydroxy acid transport diffusion C120   periplasm | 3 Hydroxydodecanoic acid [periplasm] <=> 3 Hydroxydodecanoic acid [cytosol] | several | - | - | -
Shikimate transport in via proton symport (periplasm) | H+ [periplasm] + Shikimate [periplasm] => H+ [cytosol] + Shikimate [cytosol] | several | - | bin3_fa_45 | -
Trinitrotoluene transport via diffusion  periplasm to cytosol  irreversible | 2 4 6 Trinitrotoluene [periplasm] => 2 4 6 Trinitrotoluene [cytosol] | several | - | - | -
Toluene transport in via proton symport | H+ [periplasm] + Toluene [periplasm] => H+ [cytosol] + Toluene [cytosol] | several | - | - | -
Tetracycline transport | H+ [periplasm] + Tetracycline [periplasm] => H+ [cytosol] + Tetracycline [cytosol] | several | - | - | -
L-tyrosine reversible transport via proton symport (periplasm) | H+ [periplasm] + L-Tyrosine [periplasm] => H+ [cytosol] + L-Tyrosine [cytosol] | several | - | bin3_fa_73 | -
Vanillinproton symport transport | H+ [periplasm] + Vanillin [periplasm] => H+ [cytosol] + Vanillin [cytosol] | several | - | - | -
Arsenate reversible transport via symport (periplasm) | Arsenate [periplasm] + H+ [periplasm] => Arsenate [cytosol] + H+ [cytosol] | several | - | bin3_fa_4 | -
Arsenate transporter via sodium antiport (periplasm) | Arsenate [cytosol] + Sodium [periplasm] => Arsenate [periplasm] + Sodium [cytosol] | several | - | - | -
L-tryptophan reversible transport via proton symport (periplasm) | H+ [periplasm] + L-Tryptophan [periplasm] => H+ [cytosol] + L-Tryptophan [cytosol] | several | - | bin3_fa_73 | -
L-tryptophan transport out (periplasm) | L-Tryptophan [cytosol] => L-Tryptophan [periplasm] | several | - | - | -

Genes: bin3_fa_4, bin3_fa_41, bin3_fa_26, bin3_fa_73, bin3_fa_44, bin3_fa_45